Heme synthesis in Homo sapiens
Subsystem of blankName (saracardoso/Metabolic_Models), a genome-scale metabolic model of Homo sapiens. It holds 4 reactions and 2 genes.

1. Protoporphyrinogen Oxidase, Mitochondrial, EC 1.3.3.4
   3 O2 + 2 protoporphyrinogen IX → 6 H2O + 2 protoporphyrin  (mitochondria)
   Genes: PPOX
   Evidence: PMID 8771201 Closed in the default model.

2. Ferrochelatase, Mitochondrial, EC 4.99.1.1
   Fe2+ + protoporphyrin → 2 H+ + heme  (mitochondria)
   Genes: FECH
   Evidence: PMID 7983009

3. Protoporphyrinogen Oxidase (Aerobic)
   1.5 O2 + protoporphyrinogen IX → 3 H2O + protoporphyrin  (cytosol)
   Evidence: PMID 21749716

4. Ferrochelatase, Cytosol
   Fe2+ + protoporphyrin → 2 H+ + heme  (cytosol)
   Evidence: PMID 21749716 Closed in the default model.

Genes: FECH, PPOX